1673717.0 (lanl/friendlyNets): Peptidoglycan biosynthesis
Organism: Anaeromassilibacillus senegalensis
7 reactions and 6 genes.
The model file names no subsystems; reactions are grouped by the subsystem or pathway that their identifiers have in BiGG, VMH, KEGG or MetaCyc, so a group may be only a fragment of its pathway.

- Ala-Ala + UDP-N-acetylmuramoyl-L-alanyl-gamma-D-glutamyl-L-lysine + ATP → ADP + Phosphate + H+ + UDPMurAc(oyl-L-Ala-D-gamma-Glu-L-Lys-D-Ala-D-Ala) in the cytosol. UDP-N-acetylmuramoyl-L-alanyl-D-glutamyl-L-lysine:alanyl-D-alanine (EC 6.3.2.10), encoded by WP_050697547.1.
- Undecaprenylphosphate + UDPMurAc(oyl-L-Ala-D-gamma-Glu-L-Lys-D-Ala-D-Ala) ⇌ MurAc(oyl-L-Ala-D-gamma-Glu-L-Lys-D-Ala-D-Ala)-diphospho- undecaprenol + UMP in the cytosol. UDPMurAc(oyl-L-Ala-D-gamma-Glu-L-Lys-D-Ala-D-Ala):undecaprenyl-phosphate phospho-N-acetylmuramoyl-pentapeptide-transferase (EC 2.7.8.13), encoded by WP_050697427.1.
- UDP-N-acetylmuramoyl-L-alanyl-D-glutamyl-6-carboxy-L-lysyl-D-alanyl- D-alanine + Undecaprenylphosphate ⇌ UMP + Undecaprenyl-diphospho-N-acetylmuramoyl-L-alanyl-D-glutamyl-meso-2-6-diaminopimeloyl-D-alanyl-D-alanine in the cytosol. UDP-N-acetylmuramoyl-L-alanyl-gamma-D-glutamyl-meso-2,6-diaminopimeloyl-D-alanyl-D-alanine:undecaprenyl-phosphate phospho-N-acetylmuramoyl-pentapeptide-transferase (EC 2.7.8.13), encoded by WP_050697427.1.
- UDP-N-acetylglucosamine + Undecaprenyl-diphospho-N-acetylmuramoyl-L-alanyl-D-glutamyl-meso-2-6-diaminopimeloyl-D-alanyl-D-alanine ⇌ UDP + Undecaprenyl-diphospho-N-acetylmuramoyl--N-acetylglucosamine-L-ala-D-glu-meso-2-6-diaminopimeloyl-D-ala-D-ala in the cytosol. UDP-N-acetyl-D-glucosamine:undecaprenyl-diphospho-N-acetylmuramoyl-L-alanyl-gamma-D-glutamyl-meso-2,6-diaminopimeloyl-D-alanyl-D-alanine 4-beta-N-acetylglucosaminlytransferase (EC 2.4.1.227), encoded by WP_050697428.1.
- UDP-N-acetylglucosamine + MurAc(oyl-L-Ala-D-gamma-Glu-L-Lys-D-Ala-D-Ala)-diphospho- undecaprenol ⇌ UDP + Undecaprenyl-diphospho-N-acetylmuramoyl-(N-acetylglucosamine)-L-alanyl-gamma-D-glutamyl-L-lysyl-D-alanyl-D-alanine in the cytosol. UDP-N-acetyl-D-glucosamine:N-acetyl-alpha-D-muramyl(oyl-L-Ala-gamma-D-Glu-L-Lys-D-Ala-D-Ala)-diphosphoundecaprenol 4-beta-N-acetylglucosaminlytransferase (EC 2.4.1.227), encoded by WP_050697428.1.
- Undecaprenyl-diphospho-N-acetylmuramoyl-(N-acetylglucosamine)-L-alanyl-gamma-D-glutamyl-L-lysyl-D-alanyl-D-alanine + ATP + NH3 → Undecaprenyl-diphospho-N-acetylmuramoyl-(N-acetylglucosamine)-L-alanyl-D-isoglutaminyl-L-lysyl-D-alanyl-D-alanine + ADP + Phosphate + H+ in the cytosol. Undecaprenyl-diphospho-N-acetylmuramoyl-(N-acetylglucosamine)-L-alanyl-gamma-D-glutamyl-L-lysyl-D-alanyl-D-alanine:ammonia ligase (ADP-forming) (EC 6.3.5.-), encoded by WP_050699206.1 or WP_050698223.1.
- H2O + Bactoprenyl diphosphate → Phosphate + 2 H+ + Undecaprenylphosphate in the cytosol. Undecaprenyl-diphosphate phosphohydrolase (EC 3.6.1.27), encoded by WP_050697392.1.

Genes: WP_050697428.1, WP_050697427.1, WP_050699206.1, WP_050698223.1, WP_050697547.1, WP_050697392.1